One subsystem of Path2Models BMID000000140385, a genome-scale metabolic model of Anaeromyxobacter dehalogenans (strain 2CP-1 / ATCC BAA-258): 14 reactions and 22 genes.
The model assigns no subsystems; reactions are grouped by the KEGG pathway of their KEGG reaction, so a group may be only a fragment of its pathway. Arrows are two-way because the pipeline did not curate directions.

reaction | equation | compartment | EC | gene rule | PMID
UDP-N-acetylmuramoyl-L-alanyl-D-glutamyl-meso-2,6-diaminoheptanedioate:D-alanyl-D-alanine ligase(ADP-forming) | H(+) + UDP-N-acetylmuramoyl-L-alanyl-D-glutamyl-6-carboxy-L-lysyl-D-alanyl-D-alanine + ADP + phosphate <=> UDP-N-acetylmuramoyl-L-alanyl-D-gamma-glutamyl-meso-2,6-diaminoheptanedioate(4-) + ATP + D-alanyl-D-alanine | intracellular | 6.3.2.10, 6.3.2.15 | A2cp1_3907 or MetaCyc_GH35_3961_MONOMER | -
D-alanine:D-alanine ligase (ADP-forming) | H(+) + D-alanyl-D-alanine + ADP + phosphate <=> 2 D-alanine zwitterion + ATP | intracellular | 6.3.2.4 | A2cp1_1506 or A2cp1_3914 or MetaCyc_GH35_1522_MONOMER or MetaCyc_GH35_3968_MONOMER | -
UDP-N-acetylmuramoyl-L-alanyl-D-glutamyl-L-lysine:alanyl-D-alanine ligase (ADP-forming) | H(+) + ADP + UDP-N-acetyl-alpha-D-muramoyl-L-alanyl-gamma-D-glutamyl-L-lysyl-D-alanyl-D-alanine + phosphate <=> ATP + D-alanyl-D-alanine + UDP-N-acetylmuramoyl-L-alanyl-D-gamma-glutamyl-L-lysine(3-) | intracellular | 6.3.2.10 | A2cp1_3907 | -
UDP-N-acetylmuramoyl-L-alanyl-D-glutamate:(L)-meso-2,6-diaminoheptanedioate gamma-ligase (ADP-forming) | H(+) + UDP-N-acetylmuramoyl-L-alanyl-D-gamma-glutamyl-meso-2,6-diaminoheptanedioate(4-) + ADP + phosphate <=> ATP + meso-2,6-diaminopimelic acid dizwitterion + UDP-N-acetylmuramoyl-L-alanyl-D-glutamate(4-) | intracellular | 6.3.2.13 | A2cp1_3906 or MetaCyc_GH35_3960_MONOMER | -
UDP-N-acetylmuramoyl-L-alanine:D-glutamate ligase(ADP-forming) | H(+) + ADP + phosphate + UDP-N-acetylmuramoyl-L-alanyl-D-glutamate(4-) <=> UDP-N-acetylmuramoyl-L-alaninate(3-) + ATP + D-glutamate | intracellular | 6.3.2.9 | A2cp1_3909 or MetaCyc_GH35_3963_MONOMER | -
UDP-N-acetylmuramate:L-alanine ligase (ADP-forming) | H(+) + UDP-N-acetylmuramoyl-L-alaninate(3-) + ADP + phosphate <=> ATP + L-alanine zwitterion + UDP-N-acetyl-alpha-D-muramate | intracellular | 6.3.2.8 | A2cp1_3912 or MetaCyc_GH35_3966_MONOMER | -
UDP-N-acetylmuramate:NADP+ oxidoreductase | H(+) + NADH(2-) + UDP-N-acetyl-3-O-(1-carboxylatovinyl)-alpha-D-glucosamine <=> UDP-N-acetyl-alpha-D-muramate + NAD(+) | intracellular | 1.1.1.158 | A2cp1_3913 | -
UDP-N-acetylmuramate:NADP+ oxidoreductase | H(+) + UDP-N-acetyl-3-O-(1-carboxylatovinyl)-alpha-D-glucosamine + NADPH <=> NADP(+) + UDP-N-acetyl-alpha-D-muramate | intracellular | 1.1.1.158 | A2cp1_3913 or MetaCyc_GH35_3967_MONOMER | -
undecaprenyl-diphosphate phosphohydrolase | H2O + Undecaprenyl diphosphate <=> H(+) + ditrans,octacis-undecaprenyl phosphate + phosphate | intracellular | 3.6.1.27 | A2cp1_0175 or MetaCyc_GH35_177_MONOMER | -
UDPMurAc(oyl-L-Ala-D-gamma-Glu-L-Lys-D-Ala-D-Ala):undecaprenyl-phosphate phospho-N-acetylmuramoyl-pentapeptide-transferase | undecaprenyldiphosphonato-N-acetylmuramoyl-L-alanyl-D-gamma-glutamyl-L-lysyl-D-alanyl-D-alanine + UMP(2-) <=> UDP-N-acetyl-alpha-D-muramoyl-L-alanyl-gamma-D-glutamyl-L-lysyl-D-alanyl-D-alanine + ditrans,octacis-undecaprenyl phosphate | intracellular | 2.7.8.13 | A2cp1_3908 | -
UDP-N-acetylmuramoyl-L-alanyl-gamma-D-glutamyl-meso-2,6-diaminopimeloyl-D-alanyl-D-alanine:undecaprenyl-phosphate phospho-N-acetylmuramoyl-pentapeptide-transferase | UDP-N-acetylmuramoyl-L-alanyl-D-glutamyl-6-carboxy-L-lysyl-D-alanyl-D-alanine + ditrans,octacis-undecaprenyl phosphate <=> N-acetylmuramoyl-L-alanyl-D-glutamyl-meso-2,6-diaminopimelyl-D-alanyl-D-alanine-diphosphoundecaprenol + UMP(2-) | intracellular | 2.7.8.13 | A2cp1_3908 or MetaCyc_GH35_3962_MONOMER | -
UDP-N-acetyl-D-glucosamine:undecaprenyl-diphospho-N-acetylmuramoyl-L-alanyl-gamma-D-glutamyl-meso-2,6-diaminopimeloyl-D-alanyl-D-alanine 4-beta-N-acetylglucosaminlytransferase | H(+) + N-acetylmuramoyl-L-alanyl-D-glutamyl-meso-2,6-diaminopimelyl-D-alanyl-D-alanine-diphosphoundecaprenyl-N-acetylglucosamine + UDP <=> N-acetylmuramoyl-L-alanyl-D-glutamyl-meso-2,6-diaminopimelyl-D-alanyl-D-alanine-diphosphoundecaprenol + UDP-N-acetyl-alpha-D-glucosamine(2-) | intracellular | 2.4.1.227 | A2cp1_3911 or MetaCyc_GH35_3965_MONOMER | -
Phosphoenolpyruvate:UDP-N-acetyl-D-glucosamine 1-carboxyvinyl-transferase | UDP-N-acetyl-alpha-D-glucosamine(2-) + phosphoenolpyruvate <=> UDP-N-acetyl-3-O-(1-carboxylatovinyl)-alpha-D-glucosamine + phosphate | intracellular | 2.5.1.7 | A2cp1_0394 or MetaCyc_GH35_396_MONOMER | -
UDP-N-acetyl-D-glucosamine:N-acetyl-alpha-D-muramyl(oyl-L-Ala-gamma-D-Glu-L-Lys-D-Ala-D-Ala)-diphosphoundecaprenol 4-beta-N-acetylglucosaminlytransferase | H(+) + undecaprenyldiphosphonato-N-acetyl-(N-acetylglucosaminyl)muramoyl-L-alanyl-gamma-D-glutamyl-L-lysyl-D-alanyl-D-alanine + UDP <=> undecaprenyldiphosphonato-N-acetylmuramoyl-L-alanyl-D-gamma-glutamyl-L-lysyl-D-alanyl-D-alanine + UDP-N-acetyl-alpha-D-glucosamine(2-) | intracellular | 2.4.1.227 | A2cp1_3911 or MetaCyc_GH35_3965_MONOMER | -

Genes: A2cp1_3907, MetaCyc_GH35_3961_MONOMER, A2cp1_3906, MetaCyc_GH35_3960_MONOMER, A2cp1_3912, MetaCyc_GH35_3966_MONOMER, A2cp1_3909, MetaCyc_GH35_3963_MONOMER, A2cp1_1506, A2cp1_3914, MetaCyc_GH35_1522_MONOMER, MetaCyc_GH35_3968_MONOMER, A2cp1_0394, MetaCyc_GH35_396_MONOMER, A2cp1_3913, MetaCyc_GH35_3967_MONOMER, A2cp1_0175, MetaCyc_GH35_177_MONOMER, A2cp1_3911, MetaCyc_GH35_3965_MONOMER, A2cp1_3908, MetaCyc_GH35_3962_MONOMER

Subsystem: Peptidoglycan biosynthesis